Transport, extracellular in Bifidobacterium dentium ATCC 27678 (part 3 of 4)
Subsystem of AGORA2 Bifidobacterium dentium ATCC 27678, a genome-scale metabolic model of Bifidobacterium dentium ATCC 27678, version 2.01. It holds 478 reactions and 103 genes.

234. beta-glucuronidase reaction product export Gemfibrozil M1 (4-Ring Hydroxylated Metabolite)
   Gemfibrozil M1 (4-Ring Hydroxylated Metabolite) [cytosol] → Gemfibrozil M1 (4-Ring Hydroxylated Metabolite) [extracellular space]

235. beta-glucuronidase reaction product export Gemfibrozil
   Gemfibrozil [cytosol] → Gemfibrozil [extracellular space]

236. Predicted glucuronide ABC transporter glucuronide-thiomethyl-acetaminophen conjugate
   ATP [cytosol] + glucuronide-thiomethyl-acetaminophen conjugate [extracellular space] + H2O [cytosol] → ADP [cytosol] + glucuronide-thiomethyl-acetaminophen conjugate [cytosol] + H+ [cytosol] + phosphate [cytosol]
   Genes: 473819.7.841_59.peg or 473819.7.842_61.peg or 473819.7.843_60.peg

237. guanine transport in via proton symport
   Guanine [extracellular space] + H+ [extracellular space] → Guanine [cytosol] + H+ [cytosol]

238. H2O Transport via Diffusion
   H2O [extracellular space] ⇌ H2O [cytosol]

239. Mercury (Hg+2) ABC transporter
   ATP [cytosol] + H2O [cytosol] + Hg2+ [cytosol] → ADP [cytosol] + H+ [cytosol] + Hg2+ [extracellular space] + phosphate [cytosol]
   Genes: 6666666.58910.peg.1000 or 6666666.58910.peg.1224 or 6666666.58910.peg.672

240. L-histidine reversible transport via proton symport
   H+ [extracellular space] + L-histidine [extracellular space] ⇌ H+ [cytosol] + L-histidine [cytosol]

241. Predicted glucuronide ABC transporter Hesperetin 3,7-Diglucuronide
   ATP [cytosol] + H2O [cytosol] + Hesperetin 3,7-Diglucuronide [extracellular space] → ADP [cytosol] + H+ [cytosol] + Hesperetin 3,7-Diglucuronide [cytosol] + phosphate [cytosol]
   Genes: 473819.7.841_59.peg or 473819.7.842_61.peg or 473819.7.843_60.peg

242. Predicted glucuronide ABC transporter Hesperetin 3-O-Glucuronide 7-Sulfate
   ATP [cytosol] + H2O [cytosol] + Hesperetin 3-O-Glucuronide 7-Sulfate [extracellular space] → ADP [cytosol] + H+ [cytosol] + Hesperetin 3-O-Glucuronide 7-Sulfate [cytosol] + phosphate [cytosol]
   Genes: 473819.7.841_59.peg or 473819.7.842_61.peg or 473819.7.843_60.peg

243. beta-glucuronidase reaction product export Hesperetin 3-O-Sulfate
   Hesperetin 3-O-Sulfate [cytosol] → Hesperetin 3-O-Sulfate [extracellular space]

244. Predicted glucuronide ABC transporter Hesperetin 7-O-Glucuronide 3-Sulfate
   ATP [cytosol] + H2O [cytosol] + Hesperetin 7-O-Glucuronide 3-Sulfate [extracellular space] → ADP [cytosol] + H+ [cytosol] + Hesperetin 7-O-Glucuronide 3-Sulfate [cytosol] + phosphate [cytosol]
   Genes: 473819.7.841_59.peg or 473819.7.842_61.peg or 473819.7.843_60.peg

245. beta-glucuronidase reaction product export Hesperetin 7-O-Sulfate
   Hesperetin 7-O-Sulfate [cytosol] → Hesperetin 7-O-Sulfate [extracellular space]

246. beta-glucuronidase reaction product export Hesperetin
   Hesperetin [cytosol] → Hesperetin [extracellular space]

247. Predicted glucuronide ABC transporter ibuprofen acyl glucuronide
   ATP [cytosol] + H2O [cytosol] + ibuprofen acyl glucuronide [extracellular space] → ADP [cytosol] + H+ [cytosol] + ibuprofen acyl glucuronide [cytosol] + phosphate [cytosol]
   Genes: 473819.7.841_59.peg or 473819.7.842_61.peg or 473819.7.843_60.peg

248. beta-glucuronidase reaction product export ibuprofen-S
   ibuprofen-S [cytosol] → ibuprofen-S [extracellular space]

249. L-isoleucine transport via ABC system
   ATP [cytosol] + H2O [cytosol] + L-isoleucine [extracellular space] → ADP [cytosol] + H+ [cytosol] + L-isoleucine [cytosol] + phosphate [cytosol]
   Genes: 473819.7.131_24.peg or 473819.7.132_25.peg or 473819.7.133_26.peg or 473819.7.134_23.peg or 473819.7.135_22.peg or 473819.7.625_22.peg or 473819.7.627_24.peg or 473819.7.628_25.peg or 473819.7.629_26.peg or 473819.7.630_23.peg

250. L-isoleucine reversible transport via proton symport
   H+ [extracellular space] + L-isoleucine [extracellular space] ⇌ H+ [cytosol] + L-isoleucine [cytosol]
   Genes: 6666666.58910.peg.2093

251. Predicted glucuronide ABC transporter Indomethacin Glucuronide
   ATP [cytosol] + H2O [cytosol] + Indomethacin Glucuronide [extracellular space] → ADP [cytosol] + H+ [cytosol] + Indomethacin Glucuronide [cytosol] + phosphate [cytosol]
   Genes: 473819.7.841_59.peg or 473819.7.842_61.peg or 473819.7.843_60.peg

252. beta-glucuronidase reaction product export Indomethacin
   Indomethacin [cytosol] → Indomethacin [extracellular space]

253. Predicted glucuronide ABC transporter Indanyl Glucuronide M1
   ATP [cytosol] + H2O [cytosol] + Indanyl Glucuronide M1 [extracellular space] → ADP [cytosol] + H+ [cytosol] + Indanyl Glucuronide M1 [cytosol] + phosphate [cytosol]
   Genes: 473819.7.841_59.peg or 473819.7.842_61.peg or 473819.7.843_60.peg

254. beta-glucuronidase reaction product export Indinavir
   Indinavir [cytosol] → Indinavir [extracellular space]

255. Predicted glucuronide ABC transporter Isosorbide 5-Mononitrate 2-Beta-D-Glucuronide
   ATP [cytosol] + H2O [cytosol] + Isosorbide 5-Mononitrate 2-Beta-D-Glucuronide [extracellular space] → ADP [cytosol] + H+ [cytosol] + Isosorbide 5-Mononitrate 2-Beta-D-Glucuronide [cytosol] + phosphate [cytosol]
   Genes: 473819.7.841_59.peg or 473819.7.842_61.peg or 473819.7.843_60.peg

256. beta-glucuronidase reaction product export Isosorbide 5-Mononitrate
   Isosorbide 5-Mononitrate [cytosol] → Isosorbide 5-Mononitrate [extracellular space]

257. Predicted glucuronide ABC transporter Ketoprofen Glucuronide
   ATP [cytosol] + H2O [cytosol] + Ketoprofen Glucuronide [extracellular space] → ADP [cytosol] + H+ [cytosol] + Ketoprofen Glucuronide [cytosol] + phosphate [cytosol]
   Genes: 473819.7.841_59.peg or 473819.7.842_61.peg or 473819.7.843_60.peg

258. beta-glucuronidase reaction product export Ketoprofen (2-(3-Benzoylphenyl)Propionic Acid)
   Ketoprofen (2-(3-Benzoylphenyl)Propionic Acid) [cytosol] → Ketoprofen (2-(3-Benzoylphenyl)Propionic Acid) [extracellular space]

259. Lactulose transport via proton symport
   H+ [extracellular space] + Lactulose [extracellular space] ⇌ H+ [cytosol] + Lactulose [cytosol]

260. lactose transport via ABC system (import)
   ATP [cytosol] + H2O [cytosol] + Lactose [extracellular space] → ADP [cytosol] + H+ [cytosol] + Lactose [cytosol] + phosphate [cytosol]

261. L-leucine transport via ABC system
   ATP [cytosol] + H2O [cytosol] + L-leucine [extracellular space] → ADP [cytosol] + H+ [cytosol] + L-leucine [cytosol] + phosphate [cytosol]
   Genes: 473819.7.131_24.peg or 473819.7.132_25.peg or 473819.7.133_26.peg or 473819.7.134_23.peg or 473819.7.135_22.peg or 473819.7.625_22.peg or 473819.7.627_24.peg or 473819.7.628_25.peg or 473819.7.629_26.peg or 473819.7.630_23.peg

262. L-leucine reversible transport via proton symport
   H+ [extracellular space] + L-leucine [extracellular space] ⇌ H+ [cytosol] + L-leucine [cytosol]
   Genes: 6666666.58910.peg.2093

263. beta-glucuronidase reaction product export Losartan-E3174/ losartan-M6
   Losartan-E3174/ losartan-M6 [cytosol] → Losartan-E3174/ losartan-M6 [extracellular space]

264. Predicted glucuronide ABC transporter Losartan-N1-glucuronide
   ATP [cytosol] + H2O [cytosol] + Losartan-N1-glucuronide [extracellular space] → ADP [cytosol] + H+ [cytosol] + Losartan-N1-glucuronide [cytosol] + phosphate [cytosol]
   Genes: 473819.7.841_59.peg or 473819.7.842_61.peg or 473819.7.843_60.peg

265. Predicted glucuronide ABC transporter Losartan-M4 (glucuronide derivative)
   ATP [cytosol] + H2O [cytosol] + Losartan-M4 (glucuronide derivative) [extracellular space] → ADP [cytosol] + H+ [cytosol] + Losartan-M4 (glucuronide derivative) [cytosol] + phosphate [cytosol]
   Genes: 473819.7.841_59.peg or 473819.7.842_61.peg or 473819.7.843_60.peg

266. Predicted glucuronide ABC transporter Losartan-N2-glucuronide / Losartan-M7
   ATP [cytosol] + H2O [cytosol] + Losartan-N2-glucuronide / Losartan-M7 [extracellular space] → ADP [cytosol] + H+ [cytosol] + Losartan-N2-glucuronide / Losartan-M7 [cytosol] + phosphate [cytosol]
   Genes: 473819.7.841_59.peg or 473819.7.842_61.peg or 473819.7.843_60.peg

267. beta-glucuronidase reaction product export Losartan
   Losartan [cytosol] → Losartan [extracellular space]

268. L-Lactate Reversible Transport via Proton Symport
   H+ [extracellular space] + L-lactate [extracellular space] ⇌ H+ [cytosol] + L-lactate [cytosol]

269. maltohexaose transport via ABC system
   ATP [cytosol] + H2O [cytosol] + Maltohexaose [extracellular space] → ADP [cytosol] + H+ [cytosol] + Maltohexaose [cytosol] + phosphate [cytosol]
   Genes: 6666666.58910.peg.900 or (6666666.58910.peg.766 or 6666666.58910.peg.1277 or 6666666.58910.peg.178) or 6666666.58910.peg.768 or (6666666.58910.peg.769 or 6666666.58910.peg.793 or 6666666.58910.peg.176)

270. Maltotriose transport via ABC system, EC 3.6.3
   ATP [cytosol] + H2O [cytosol] + maltotriose [extracellular space] → ADP [cytosol] + H+ [cytosol] + maltotriose [cytosol] + phosphate [cytosol]
   Genes: 6666666.58910.peg.768 and (6666666.58910.peg.766 or 6666666.58910.peg.1277 or 6666666.58910.peg.178) and 6666666.58910.peg.900 and (6666666.58910.peg.769 or 6666666.58910.peg.793 or 6666666.58910.peg.176)

271. maltose transport via ABC system, EC 3.6.3.19
   ATP [cytosol] + H2O [cytosol] + Maltose [extracellular space] → ADP [cytosol] + H+ [cytosol] + Maltose [cytosol] + phosphate [cytosol]
   Genes: 6666666.58910.peg.900 or (6666666.58910.peg.768 and (6666666.58910.peg.766 or 6666666.58910.peg.1277 or 6666666.58910.peg.178) and (6666666.58910.peg.769 or 6666666.58910.peg.793 or 6666666.58910.peg.176)) or ((6666666.58910.peg.761 or 6666666.58910.peg.806 or 6666666.58910.peg.914 or 6666666.58910.peg.801) and (6666666.58910.peg.758 or 6666666.58910.peg.912) and (6666666.58910.peg.800 or 6666666.58910.peg.913 or 6666666.58910.peg.805 or 6666666.58910.peg.620 or 6666666.58910.peg.760))

272. maltose transport via PEP:Pyr PTS
   Maltose [extracellular space] + Phosphoenolpyruvate [cytosol] → Maltose 6-phosphate [cytosol] + Pyruvate [cytosol]
   Genes: 6666666.58910.peg.478 and 6666666.58910.peg.1060 and 6666666.58910.peg.1060

273. mannotriose transport via ABC transporter
   ATP [cytosol] + H2O [cytosol] + mannotriose (beta-1,4) [extracellular space] → ADP [cytosol] + H+ [cytosol] + mannotriose (beta-1,4) [cytosol] + phosphate [cytosol]

274. mannose transport via ABC transporter
   ATP [cytosol] + H2O [cytosol] + D-Mannose [extracellular space] → ADP [cytosol] + H+ [cytosol] + D-Mannose [cytosol] + phosphate [cytosol]

275. D-mannose transport in via proton symport reversible
   H+ [extracellular space] + D-Mannose [extracellular space] ⇌ H+ [cytosol] + D-Mannose [cytosol]
   Genes: 6666666.58910.peg.1648

276. D-mannose transport via PEP:Pyr PTS
   D-Mannose [extracellular space] + Phosphoenolpyruvate [cytosol] → D-Mannose 6-phosphate [cytosol] + Pyruvate [cytosol]
   Genes: 6666666.58910.peg.478

277. Predicted glucuronide ABC transporter Midazolam-glucuronide
   ATP [cytosol] + H2O [cytosol] + Midazolam-Glucuronide [extracellular space] → ADP [cytosol] + H+ [cytosol] + Midazolam-Glucuronide [cytosol] + phosphate [cytosol]
   Genes: 473819.7.841_59.peg or 473819.7.842_61.peg or 473819.7.843_60.peg

278. Predicted glucuronide ABC transporter Midazolam Glucuronide
   ATP [cytosol] + H2O [cytosol] + Midazolam Glucuronide [extracellular space] → ADP [cytosol] + H+ [cytosol] + Midazolam Glucuronide [cytosol] + phosphate [cytosol]
   Genes: 473819.7.841_59.peg or 473819.7.842_61.peg or 473819.7.843_60.peg

279. beta-glucuronidase reaction product export Midazolam
   Midazolam [cytosol] → Midazolam [extracellular space]

280. melibiose transport via ABC system (import)
   ATP [cytosol] + H2O [cytosol] + Melibiose [extracellular space] → ADP [cytosol] + H+ [cytosol] + Melibiose [cytosol] + phosphate [cytosol]

281. L-methionyl-L-alanine transport via ABC system
   ATP [cytosol] + H2O [cytosol] + L-methionyl-L-alanine [extracellular space] → ADP [cytosol] + H+ [cytosol] + L-methionyl-L-alanine [cytosol] + phosphate [cytosol]
   Genes: (6666666.58910.peg.1019 or 6666666.58910.peg.1479 or 6666666.58910.peg.2154 or 6666666.58910.peg.1478) or 6666666.58910.peg.73 or 6666666.58910.peg.1443

282. D-methionine transport via ABC system
   ATP [cytosol] + H2O [cytosol] + D-Methionine [extracellular space] → ADP [cytosol] + H+ [cytosol] + D-Methionine [cytosol] + phosphate [cytosol]
   Genes: (6666666.58910.peg.39 or 6666666.58910.peg.51 or 6666666.58910.peg.1580) and (6666666.58910.peg.1582 or 6666666.58910.peg.40 or 6666666.58910.peg.48)

283. L-methionine S-oxide transport via ABC system
   ATP [cytosol] + H2O [cytosol] + L-Methionine Sulfoxide [extracellular space] → ADP [cytosol] + H+ [cytosol] + L-Methionine Sulfoxide [cytosol] + phosphate [cytosol]
   Genes: (6666666.58910.peg.39 or 6666666.58910.peg.51 or 6666666.58910.peg.1580) and (6666666.58910.peg.1582 or 6666666.58910.peg.40 or 6666666.58910.peg.48)

284. L-methionine R-oxide transport via ABC system
   ATP [cytosol] + H2O [cytosol] + L-methionine-R-sulfoxide [extracellular space] → ADP [cytosol] + H+ [cytosol] + L-methionine-R-sulfoxide [cytosol] + phosphate [cytosol]
   Genes: (6666666.58910.peg.39 or 6666666.58910.peg.51 or 6666666.58910.peg.1580) and (6666666.58910.peg.1582 or 6666666.58910.peg.40 or 6666666.58910.peg.48)

285. L-methionine transport via ABC system
   ATP [cytosol] + H2O [cytosol] + L-methionine [extracellular space] → ADP [cytosol] + H+ [cytosol] + L-methionine [cytosol] + phosphate [cytosol]
   Genes: 473819.7.1555_24.peg or 473819.7.39_24.peg

286. Predicted glucuronide ABC transporter Misonidazole Glucuronide
   ATP [cytosol] + H2O [cytosol] + Misonidazole Glucuronide [extracellular space] → ADP [cytosol] + H+ [cytosol] + Misonidazole Glucuronide [cytosol] + phosphate [cytosol]
   Genes: 473819.7.841_59.peg or 473819.7.842_61.peg or 473819.7.843_60.peg

287. beta-glucuronidase reaction product export Misonidazole
   Misonidazole [cytosol] → Misonidazole [extracellular space]

288. Menaquinone secretion (menaquinone 7)
   Menaquinone 7 [extracellular space] → Menaquinone 7 [cytosol]

289. Menaquinone Secretion/ Uptake (Menaquinone 8)
   Menaquinone 8 [cytosol] ⇌ Menaquinone 8 [extracellular space]

290. mannitol transport via PEP:Pyr PTS
   D-Mannitol [extracellular space] + Phosphoenolpyruvate [cytosol] → D-Mannitol 1-phosphate [cytosol] + Pyruvate [cytosol]
   Genes: 6666666.58910.peg.478

291. manganese transport in via proton symport
   H+ [extracellular space] + Mn2+ [extracellular space] → H+ [cytosol] + Mn2+ [cytosol]
   Genes: 6666666.58910.peg.1087

292. Predicted glucuronide ABC transporter Morphine 3-Glucuronide
   ATP [cytosol] + H2O [cytosol] + Morphine 3-Glucuronide [extracellular space] → ADP [cytosol] + H+ [cytosol] + Morphine 3-Glucuronide [cytosol] + phosphate [cytosol]
   Genes: 473819.7.841_59.peg or 473819.7.842_61.peg or 473819.7.843_60.peg

293. Predicted glucuronide ABC transporter Morphine 6-Glucuronide
   ATP [cytosol] + H2O [cytosol] + Morphine 6-Glucuronide [extracellular space] → ADP [cytosol] + H+ [cytosol] + Morphine 6-Glucuronide [cytosol] + phosphate [cytosol]
   Genes: 473819.7.841_59.peg or 473819.7.842_61.peg or 473819.7.843_60.peg

294. beta-glucuronidase reaction product export Morphine
   Morphine [cytosol] → Morphine [extracellular space]

295. Transport of Thf, Extracellular
   5-Methyltetrahydrofolate [cytosol] → 5-Methyltetrahydrofolate [extracellular space]

296. Predicted glucuronide ABC transporter Metronidazole Beta-D-Glucuronide
   ATP [cytosol] + H2O [cytosol] + Metronidazole Beta-D-Glucuronide [extracellular space] → ADP [cytosol] + H+ [cytosol] + Metronidazole Beta-D-Glucuronide [cytosol] + phosphate [cytosol]
   Genes: 473819.7.841_59.peg or 473819.7.842_61.peg or 473819.7.843_60.peg

297. beta-glucuronidase reaction product export Metronidazole
   Metronidazole [cytosol] → Metronidazole [extracellular space]

298. Nicotinic acid transport by proton symport reversible
   H+ [cytosol] + Nicotinate [cytosol] ⇌ H+ [extracellular space] + Nicotinate [extracellular space]

299. Sodium Proton Antiporter (H:Na Is 1:1)
   H+ [extracellular space] + Sodium [cytosol] ⇌ H+ [cytosol] + Sodium [extracellular space]
   Genes: (6666666.58910.peg.907) or 6666666.58910.peg.2150 or 6666666.58910.peg.907

300. Transport of Ammonium ion, EC 3.2.1.18
   Ammonium [extracellular space] ⇌ Ammonium [cytosol]

301. Predicted glucuronide ABC transporter Nisoldipine (M5) Glucuronide
   ATP [cytosol] + H2O [cytosol] + Nisoldipine (M5) Glucuronide [extracellular space] → ADP [cytosol] + H+ [cytosol] + Nisoldipine (M5) Glucuronide [cytosol] + phosphate [cytosol]
   Genes: 473819.7.841_59.peg or 473819.7.842_61.peg or 473819.7.843_60.peg

302. beta-glucuronidase reaction product export Nisoldipine (M5)
   Nisoldipine (M5) [cytosol] → Nisoldipine (M5) [extracellular space]

303. Predicted glucuronide ABC transporter Norverapamil Glucuronide
   ATP [cytosol] + H2O [cytosol] + Norverapamil Glucuronide [extracellular space] → ADP [cytosol] + H+ [cytosol] + Norverapamil Glucuronide [cytosol] + phosphate [cytosol]
   Genes: 473819.7.841_59.peg or 473819.7.842_61.peg or 473819.7.843_60.peg

304. beta-glucuronidase reaction product export Norverapamil
   Norverapamil [cytosol] → Norverapamil [extracellular space]

305. Predicted glucuronide ABC transporter N-Hydroxylated Phenacetin Glucuronide
   N-Hydroxylated Phenacetin Glucuronide [extracellular space] + ATP [cytosol] + H2O [cytosol] → N-Hydroxylated Phenacetin Glucuronide [cytosol] + ADP [cytosol] + H+ [cytosol] + phosphate [cytosol]
   Genes: 473819.7.841_59.peg or 473819.7.842_61.peg or 473819.7.843_60.peg

306. beta-glucuronidase reaction product export N-Hydroxylated Phenacetin
   N-Hydroxylated Phenacetin [cytosol] → N-Hydroxylated Phenacetin [extracellular space]

307. O2 Transport (Diffusion)
   O2 [extracellular space] ⇌ O2 [cytosol]

308. Fatty Acid Transport via Diffusion
   octadecanoate (n-C18:0) [extracellular space] ⇌ octadecanoate (n-C18:0) [cytosol]

309. Predicted glucuronide ABC transporter O-Desmethylepigalantamine Glucuronide
   ATP [cytosol] + H2O [cytosol] + O-Desmethylepigalantamine Glucuronide [extracellular space] → ADP [cytosol] + H+ [cytosol] + O-Desmethylepigalantamine Glucuronide [cytosol] + phosphate [cytosol]
   Genes: 473819.7.841_59.peg or 473819.7.842_61.peg or 473819.7.843_60.peg

310. beta-glucuronidase reaction product export O-Desmethylepigalantamine
   O-Desmethylepigalantamine [cytosol] → O-Desmethylepigalantamine [extracellular space]

311. Predicted glucuronide ABC transporter O-Desmethylgalantamine Glucuronide
   ATP [cytosol] + H2O [cytosol] + O-Desmethylgalantamine Glucuronide [extracellular space] → ADP [cytosol] + H+ [cytosol] + O-Desmethylgalantamine Glucuronide [cytosol] + phosphate [cytosol]
   Genes: 473819.7.841_59.peg or 473819.7.842_61.peg or 473819.7.843_60.peg

312. beta-glucuronidase reaction product export O-Desmethylgalantamine
   O-Desmethylgalantamine [cytosol] → O-Desmethylgalantamine [extracellular space]

313. Predicted glucuronide ABC transporter Etravarine Monohydroxylated Glucuronide (M7)
   ATP [cytosol] + H2O [cytosol] + Etravarine Monohydroxylated Glucuronide (M7) [extracellular space] → ADP [cytosol] + H+ [cytosol] + Etravarine Monohydroxylated Glucuronide (M7) [cytosol] + phosphate [cytosol]
   Genes: 473819.7.841_59.peg or 473819.7.842_61.peg or 473819.7.843_60.peg

314. beta-glucuronidase reaction product export Etravarine Monohydroxylated (M1  M2  M3)
   Etravarine Monohydroxylated (M1, M2, M3) [cytosol] → Etravarine Monohydroxylated (M1, M2, M3) [extracellular space]

315. Predicted glucuronide ABC transporter Phenobarbital O-Glucuronide
   ATP [cytosol] + H2O [cytosol] + Phenobarbital O-Glucuronide [extracellular space] → ADP [cytosol] + H+ [cytosol] + Phenobarbital O-Glucuronide [cytosol] + phosphate [cytosol]
   Genes: 473819.7.841_59.peg or 473819.7.842_61.peg or 473819.7.843_60.peg

316. beta-glucuronidase reaction product export P-Hydroxyphenobarbital
   P-Hydroxyphenobarbital [cytosol] → P-Hydroxyphenobarbital [extracellular space]

317. ornithine transport via ABC system, EC 3.6.3.21
   ATP [cytosol] + H2O [cytosol] + Ornithine [extracellular space] → ADP [cytosol] + H+ [cytosol] + Ornithine [cytosol] + phosphate [cytosol]
   Genes: 6666666.58910.peg.53

318. Orotate Transporter
   H+ [extracellular space] + Orotate [extracellular space] → H+ [cytosol] + Orotate [cytosol]

319. Lead (Pb+2) ABC transporter
   ATP [cytosol] + H2O [cytosol] + Lead [cytosol] → ADP [cytosol] + H+ [cytosol] + Lead [extracellular space] + phosphate [cytosol]
   Genes: 6666666.58910.peg.1000 or 6666666.58910.peg.1224 or 6666666.58910.peg.672

320. L-phenylalanine reversible transport via proton symport
   H+ [extracellular space] + L-phenylalanine [extracellular space] ⇌ H+ [cytosol] + L-phenylalanine [cytosol]
   Genes: 473819.7.591_17.peg

321. Predicted glucuronide ABC transporter 3-(3-Hydroxyphenyl)Propionate Glucuronide
   ATP [cytosol] + H2O [cytosol] + 3-(3-Hydroxyphenyl)Propionate Glucuronide [extracellular space] → ADP [cytosol] + H+ [cytosol] + 3-(3-Hydroxyphenyl)Propionate Glucuronide [cytosol] + phosphate [cytosol]
   Genes: 473819.7.841_59.peg or 473819.7.842_61.peg or 473819.7.843_60.peg

322. beta-glucuronidase reaction product export 3-(3-hydroxyphenyl)propionate
   p-hydroxyphenylpropionic acid [cytosol] → p-hydroxyphenylpropionic acid [extracellular space]

323. Predicted glucuronide ABC transporter Phenacetin Glucuronide
   ATP [cytosol] + H2O [cytosol] + Phenacetin Glucuronide [extracellular space] → ADP [cytosol] + H+ [cytosol] + Phenacetin Glucuronide [cytosol] + phosphate [cytosol]
   Genes: 473819.7.841_59.peg or 473819.7.842_61.peg or 473819.7.843_60.peg

324. phosphate transport via ABC system, EC 3.6.3.27
   ATP [cytosol] + H2O [cytosol] + phosphate [extracellular space] → ADP [cytosol] + H+ [cytosol] + 2 phosphate [cytosol]
   Genes: 6666666.58910.peg.346 and 6666666.58910.peg.348 and 6666666.58910.peg.347 and 6666666.58910.peg.349

325. Pantothenate sodium symporter
   Sodium [extracellular space] + (R)-Pantothenate [extracellular space] → Sodium [cytosol] + (R)-Pantothenate [cytosol]
   Genes: 473819.7.693.peg

326. Predicted glucuronide ABC transporter Probenecid Acyl Beta-D-Glucuronide
   ATP [cytosol] + H2O [cytosol] + Probenecid Acyl Beta-D-Glucuronide [extracellular space] → ADP [cytosol] + H+ [cytosol] + phosphate [cytosol] + Probenecid Acyl Beta-D-Glucuronide [cytosol]
   Genes: 473819.7.841_59.peg or 473819.7.842_61.peg or 473819.7.843_60.peg

327. beta-glucuronidase reaction product export Probenecid
   Probenecid [cytosol] → Probenecid [extracellular space]

328. Predicted glucuronide ABC transporter Prontosil Glucuronide
   ATP [cytosol] + H2O [cytosol] + Prontosil Glucuronide [extracellular space] → ADP [cytosol] + H+ [cytosol] + phosphate [cytosol] + Prontosil Glucuronide [cytosol]
   Genes: 473819.7.841_59.peg or 473819.7.842_61.peg or 473819.7.843_60.peg

329. beta-glucuronidase reaction product export Prontosil
   Prontosil [cytosol] → Prontosil [extracellular space]

330. Predicted glucuronide ABC transporter Propranolol Glucuronide
   ATP [cytosol] + H2O [cytosol] + Propranolol Glucuronide [extracellular space] → ADP [cytosol] + H+ [cytosol] + phosphate [cytosol] + Propranolol Glucuronide [cytosol]
   Genes: 473819.7.841_59.peg or 473819.7.842_61.peg or 473819.7.843_60.peg

331. beta-glucuronidase reaction product export Propranolol
   Propranolol [cytosol] → Propranolol [extracellular space]

332. proline transporter
   Sodium [extracellular space] + L-proline [extracellular space] ⇌ Sodium [cytosol] + L-proline [cytosol]
   Genes: 6666666.58910.peg.704

333. Predicted glucuronide ABC transporter Paroxetine Mii Glucuronide
   ATP [cytosol] + H2O [cytosol] + Paroxetine Mii Glucuronide [extracellular space] → ADP [cytosol] + H+ [cytosol] + phosphate [cytosol] + Paroxetine Mii Glucuronide [cytosol]
   Genes: 473819.7.841_59.peg or 473819.7.842_61.peg or 473819.7.843_60.peg

334. beta-glucuronidase reaction product export Paroxetine Mii
   Paroxetine Mii [cytosol] → Paroxetine Mii [extracellular space]

335. Predicted glucuronide ABC transporter Paroxetine Mi Glucuronide
   ATP [cytosol] + H2O [cytosol] + Paroxetine Mi Glucuronide [extracellular space] → ADP [cytosol] + H+ [cytosol] + phosphate [cytosol] + Paroxetine Mi Glucuronide [cytosol]
   Genes: 473819.7.841_59.peg or 473819.7.842_61.peg or 473819.7.843_60.peg

336. beta-glucuronidase reaction product export Paroxetine Mi
   Paroxetine Mi [cytosol] → Paroxetine Mi [extracellular space]

337. D-Psicose transport via ABC system
   ATP [cytosol] + H2O [cytosol] + D-Psicose [extracellular space] → ADP [cytosol] + H+ [cytosol] + phosphate [cytosol] + D-Psicose [cytosol]

338. Putrescine-ABC transport, EC 3.6.3.31
   ATP [cytosol] + H2O [cytosol] + Putrescine [extracellular space] → ADP [cytosol] + H+ [cytosol] + phosphate [cytosol] + Putrescine [cytosol]
   Genes: 6666666.58910.peg.826 and 6666666.58910.peg.829 and 6666666.58910.peg.827

339. Predicted glucuronide ABC transporter pitavastatin-glucuronide
   ATP [cytosol] + H2O [cytosol] + pitavastatin-glucuronide [extracellular space] → ADP [cytosol] + H+ [cytosol] + phosphate [cytosol] + pitavastatin-glucuronide [cytosol]
   Genes: 473819.7.841_59.peg or 473819.7.842_61.peg or 473819.7.843_60.peg

340. beta-glucuronidase reaction product export pitavastatin
   pitavastatin [cytosol] → pitavastatin [extracellular space]

341. Predicted glucuronide ABC transporter pravastatin glucuronide
   ATP [cytosol] + H2O [cytosol] + pravastatin glucuronide [extracellular space] → ADP [cytosol] + H+ [cytosol] + phosphate [cytosol] + pravastatin glucuronide [cytosol]
   Genes: 473819.7.841_59.peg or 473819.7.842_61.peg or 473819.7.843_60.peg

342. beta-glucuronidase reaction product export pravastatin
   pravastatin [cytosol] → pravastatin [extracellular space]

343. Transport of Pyridoxamine via Diffusion
   Pyridoxamine [extracellular space] ⇌ Pyridoxamine [cytosol]
   Genes: 6666666.58910.peg.2085

344. Pyridoxine transport via ECF transporter
   ATP [cytosol] + H2O [cytosol] + Pyridoxine [extracellular space] → ADP [cytosol] + H+ [cytosol] + phosphate [cytosol] + Pyridoxine [cytosol]
   Genes: 473819.7.2080_21.peg or 473819.7.2082_18.peg

345. Transport of Pyridoxine via Diffusion
   Pyridoxine [extracellular space] ⇌ Pyridoxine [cytosol]
   Genes: 6666666.58910.peg.2085

346. Transport of Pyridoxal
   Pyridoxal [extracellular space] ⇌ Pyridoxal [cytosol]
   Genes: 6666666.58910.peg.2085

347. Predicted glucuronide ABC transporter Lactam N-Glucuronide Of R406
   ATP [cytosol] + H2O [cytosol] + Lactam N-Glucuronide Of R406 [extracellular space] → ADP [cytosol] + H+ [cytosol] + phosphate [cytosol] + Lactam N-Glucuronide Of R406 [cytosol]
   Genes: 473819.7.841_59.peg or 473819.7.842_61.peg or 473819.7.843_60.peg

348. beta-glucuronidase reaction product export R406
   R406 [cytosol] → R406 [extracellular space]

349. Predicted glucuronide ABC transporter Glucuronide R529
   ATP [cytosol] + H2O [cytosol] + Glucuronide R529 [extracellular space] → ADP [cytosol] + H+ [cytosol] + phosphate [cytosol] + Glucuronide R529 [cytosol]
   Genes: 473819.7.841_59.peg or 473819.7.842_61.peg or 473819.7.843_60.peg

350. beta-glucuronidase reaction product export R529
   R529 [cytosol] → R529 [extracellular space]

351. raffinose transport via ABC system (import)
   ATP [cytosol] + H2O [cytosol] + Raffinose [extracellular space] → ADP [cytosol] + H+ [cytosol] + phosphate [cytosol] + Raffinose [cytosol]

352. Predicted glucuronide ABC transporter regorafenib-glucuronide
   ATP [cytosol] + H2O [cytosol] + regorafenib-N-ß-glucuronide [extracellular space] → ADP [cytosol] + H+ [cytosol] + phosphate [cytosol] + regorafenib-N-ß-glucuronide [cytosol]
   Genes: 473819.7.841_59.peg or 473819.7.842_61.peg or 473819.7.843_60.peg

353. beta-glucuronidase reaction product export regorafenib
   Regorafenib [cytosol] → Regorafenib [extracellular space]

354. Predicted glucuronide ABC transporter Repaglinide Acyl-Beta-D-Glucuronide
   ATP [cytosol] + H2O [cytosol] + Repaglinide Acyl-Beta-D-Glucuronide [extracellular space] → ADP [cytosol] + H+ [cytosol] + phosphate [cytosol] + Repaglinide Acyl-Beta-D-Glucuronide [cytosol]
   Genes: 473819.7.841_59.peg or 473819.7.842_61.peg or 473819.7.843_60.peg

355. beta-glucuronidase reaction product export Repaglinide
   Repaglinide [cytosol] → Repaglinide [extracellular space]

356. riboflavin transport in via proton symport reversible
   H+ [extracellular space] + Riboflavin [extracellular space] ⇌ H+ [cytosol] + Riboflavin [cytosol]
   Genes: 6666666.58910.peg.1627

357. Predicted glucuronide ABC transporter SKF 104557 Carbamyl Glucuronide
   ATP [cytosol] + H2O [cytosol] + SKF 104557 Carbamyl Glucuronide [extracellular space] → ADP [cytosol] + H+ [cytosol] + phosphate [cytosol] + SKF 104557 Carbamyl Glucuronide [cytosol]
   Genes: 473819.7.841_59.peg or 473819.7.842_61.peg or 473819.7.843_60.peg